Brevundimonas-naejangsanensis (paromita98/RECONSTRUCTION-OF-GENOME-SCALE-METABOLIC-MODEL): L-valine degradation III (oxidative Stickland reaction)
Organism: Brevundimonas naejangsanensis
4 reactions and 1 gene.

- 2-Oxoglutarate + L-Leucine <-> L-Glutamate + 4MOP in the cytosol. L-Leucine:2-oxoglutarate aminotransferase (EC 2.6.1.42), encoded by NZ_CP032707_1_335719_334853.
- 2-Oxoglutarate + L-Valine <-> L-Glutamate + 3-Methyl-2-oxobutanoate in the cytosol. L-Valine:2-oxoglutarate aminotransferase (EC 2.6.1.42), encoded by NZ_CP032707_1_335719_334853.
- 2-Oxoglutarate + L-Isoleucine <-> L-Glutamate + 3MOP in the cytosol. L-Isoleucine:2-oxoglutarate aminotransferase (EC 2.6.1.42), encoded by NZ_CP032707_1_335719_334853.
- CoA + 2-Oxobutyrate + 2 Oxidizedferredoxin -> H+ + CO2 + Propionyl-CoA + 2 Reducedferredoxin in the cytosol. 2-oxobutanoate:ferredoxin 2-oxidoreductase (CoA-propionylating) (EC 1.2.7.1, 1.2.7.2), no gene assigned.